# Cardiolipin Biosynthesis CL(18:2(9Z,12Z)/22:6(4Z,7Z,10Z,13Z,16Z,19Z)/22:6(4Z,7Z,10Z,13Z,16Z,19Z)/22:5(7Z,10Z,13Z,16Z,19Z)) (SMP0029559, PW030436)

Organism: Homo sapiens
Category: Metabolic

## Description
Cardiolipin (CL) is an important component of the inner mitochondrial membrane where it constitutes about 20% of the total lipid composition. It is essential for the optimal function of numerous enzymes that are involved in mitochondrial energy metabolism. (Wikipedia) Cardiolipin biosynthesis occurs mainly in the mitochondria, but there also exists an alternative synthesis route for CDP-diacylglycerol that takes place in the endoplasmic reticulum. This second route may supplement this pathway. All membrane-localized enzymes are coloured dark green in the image. First, dihydroxyacetone phosphate (or glycerone phosphate) from glycolysis is used by the cytosolic enzyme glycerol-3-phosphate dehydrogenase [NAD(+)] to synthesize sn-glycerol 3-phosphate. Second, the mitochondrial outer membrane enzyme glycerol-3-phosphate acyltransferase esterifies an acyl-group to the sn-1 position of sn-glycerol 3-phosphate to form 1-acyl-sn-glycerol 3-phosphate (lysophosphatidic acid or LPA). Third, the enzyme 1-acyl-sn-glycerol-3-phosphate acyltransferase converts LPA into phosphatidic acid (PA or 1,2-diacyl-sn-glycerol 3-phosphate) by esterifying an acyl-group to the sn-2 position of the glycerol backbone. PA is then transferred to the inner mitochondrial membrane to continue cardiolipin synthesis. Fourth, magnesium-dependent phosphatidate cytidylyltransferase catalyzes the conversion of PA into CDP-diacylglycerol. Fifth, CDP-diacylglycerol--glycerol-3-phosphate 3-phosphatidyltransferase synthesizes phosphatidylglycerophosphate (PGP). Sixth, phosphatidylglycerophosphatase and protein-tyrosine phosphatase dephosphorylates PGP to form phosphatidylglycerol (PG). Last, cardiolipin synthase catalyzes the synthesis of cardiolipin by transferring a phosphatidyl group from a second CDP-diacylglycerol to PG. It requires a divalent metal cation cofactor.

## Reactions and transport
1. NADH + Dihydroxyacetone phosphate + Hydrogen Ion => NAD + Glycerol 3-phosphate; catalysed by Glycerol-3-phosphate dehydrogenase [NAD(+)], cytoplasmic (GPD1)
2. Linoleoyl-CoA + Glycerol 3-phosphate => Coenzyme A + LPA(18:2(9Z,12Z)/0:0); catalysed by Glycerol-3-phosphate acyltransferase 1, mitochondrial (GPAM)
3. Docosahexaenoyl-CoA + LPA(18:2(9Z,12Z)/0:0) => Coenzyme A + PA(18:2(9Z,12Z)/22:6(4Z,7Z,10Z,13Z,16Z,19Z)); catalysed by 1-acyl-sn-glycerol-3-phosphate acyltransferase epsilon (AGPAT5)
4. Cytidine triphosphate + PA(18:2(9Z,12Z)/22:6(4Z,7Z,10Z,13Z,16Z,19Z)) => CDP-DG(18:2(9Z,12Z)/22:6(4Z,7Z,10Z,13Z,16Z,19Z)) + Pyrophosphate; catalysed by Phosphatidate cytidylyltransferase 2 (CDS2); EC 2.7.7.41
5. CDP-DG(18:2(9Z,12Z)/22:6(4Z,7Z,10Z,13Z,16Z,19Z)) + Glycerol 3-phosphate => Cytidine monophosphate + PGP(18:2(9Z,12Z)/22:6(4Z,7Z,10Z,13Z,16Z,19Z)); catalysed by CDP-diacylglycerol--glycerol-3-phosphate 3-phosphatidyltransferase, mitochondrial (PGS1); EC 2.7.8.5
6. Water + PGP(18:2(9Z,12Z)/22:6(4Z,7Z,10Z,13Z,16Z,19Z)) => PG(18:2(9Z,12Z)/22:6(4Z,7Z,10Z,13Z,16Z,19Z)) + Phosphate; catalysed by Phosphatidylglycerophosphatase and protein-tyrosine phosphatase 1 (PTPMT1)
7. PG(18:2(9Z,12Z)/22:6(4Z,7Z,10Z,13Z,16Z,19Z)) + CDP-DG(22:6(4Z,7Z,10Z,13Z,16Z,19Z)/22:5(7Z,10Z,13Z,16Z,19Z)) => Cytidine monophosphate + CL(18:2(9Z,12Z)/22:6(4Z,7Z,10Z,13Z,16Z,19Z)/22:6(4Z,7Z,10Z,13Z,16Z,19Z)/22:5(7Z,10Z,13Z,16Z,19Z)); catalysed by Cardiolipin synthase (CRLS1)

## Linked pathways
Glycolysis via Dihydroxyacetone phosphate

## Proteins
Phosphatidate cytidylyltransferase 2 (CDS2, O95674); Cardiolipin synthase (CRLS1, Q9UJA2); CDP-diacylglycerol--glycerol-3-phosphate 3-phosphatidyltransferase, mitochondrial (PGS1, Q32NB8); Glycerol-3-phosphate acyltransferase 1, mitochondrial (GPAM, Q9HCL2); Glycerol-3-phosphate dehydrogenase [NAD(+)], cytoplasmic (GPD1, P21695); Phosphatidylglycerophosphatase and protein-tyrosine phosphatase 1 (PTPMT1, Q8WUK0); 1-acyl-sn-glycerol-3-phosphate acyltransferase epsilon (AGPAT5, Q9NUQ2)

## Metabolites
CDP-DG(18:2(9Z,12Z)/22:6(4Z,7Z,10Z,13Z,16Z,19Z)); CDP-DG(22:6(4Z,7Z,10Z,13Z,16Z,19Z)/22:5(7Z,10Z,13Z,16Z,19Z)); CL(18:2(9Z,12Z)/22:6(4Z,7Z,10Z,13Z,16Z,19Z)/22:6(4Z,7Z,10Z,13Z,16Z,19Z)/22:5(7Z,10Z,13Z,16Z,19Z)); Coenzyme A; Cytidine monophosphate; Cytidine triphosphate; Dihydroxyacetone phosphate; Docosahexaenoyl-CoA; Glycerol 3-phosphate; Hydrogen Ion; LPA(18:2(9Z,12Z)/0:0); Linoleoyl-CoA; NAD; NADH; PA(18:2(9Z,12Z)/22:6(4Z,7Z,10Z,13Z,16Z,19Z)); PG(18:2(9Z,12Z)/22:6(4Z,7Z,10Z,13Z,16Z,19Z)); PGP(18:2(9Z,12Z)/22:6(4Z,7Z,10Z,13Z,16Z,19Z)); Phosphate; Pyrophosphate; Water

## References
PMID 16678169, PMID 21173190, PMID 22409430, PMID 18238778, PMID 16460752, PMID 24549054, PMID 7772607, PMID 14702039, PMID 17974005